1150298.2426 (emmamglass/ProbioticsAndWomensHealth): Lysine biosynthesis
Organism: Fusicatenibacter saccharivorans
10 reactions.
The model file names no subsystems; reactions are grouped by the subsystem or pathway that their identifiers have in BiGG, VMH, KEGG or MetaCyc, so a group may be only a fragment of its pathway.

reaction | equation | compartment | EC | gene rule | PMID
rxn01423_c: L-2-Aminoadipate:2-oxoglutarate aminotransferase | L-2-Aminoadipate + 2-Oxoglutarate ⇌ 2-Oxoadipate + L-Glutamate | cytosol | 2.6.1.39 | - | -
rxn03087_c: N-Succinyl-L-2,6-Diaminoheptanedioate:2-Oxoglutarate Amino-Transferase | 2-Oxoglutarate + N-Succinyl-L-2,6-diaminopimelate ⇌ N-Succinyl-L-2-amino-6-oxopimelate + L-Glutamate | cytosol | 2.6.1.17 | - | -
rxn03086_c: Acetyl-L,L-diaminopimelate aminotransferase | 2-Oxoglutarate + N-acetyl-LL-2,6-diaminopimelate ⇌ L-Glutamate + L-2-Acetamido-6-oxopimelate | cytosol | 2.6.1.- | - | -
rxn03030_c: Acetyl-CoA:L-2,3,4,5-tetrahydrodipicolinate N2-acetyltransferase | H2O + Acetyl-CoA + tetrahydrodipicolinate ⇌ L-2-Acetamido-6-oxopimelate + CoA | cytosol | 2.3.1.89 | - | -
rxn03031_c: Succinyl-Coa:2,3,4,5-Tetrahydropyridine-2,6-Dicarboxylate N-Succinyltransferase | Succinyl-CoA + H2O + tetrahydrodipicolinate ⇌ N-Succinyl-L-2-amino-6-oxopimelate + CoA | cytosol | 2.3.1.117 | - | -
rxn01972_c: N6-Acetyl-LL-2,6-diaminoheptanedioate amidohydrolase | N-acetyl-LL-2,6-diaminopimelate + H2O ⇌ Acetate + LL-2,6-Diaminopimelate | cytosol | 3.5.1.47 | - | -
rxn01974_c: LL-2,6-Diaminoheptanedioate 2-epimerase | LL-2,6-Diaminopimelate ⇌ meso-2,6-Diaminopimelate | cytosol | 5.1.1.7 | - | -
rxn02011_c: Udp-N-Acetylmuramoyl-L-Alanyl-D-Glutamate:(L)-Meso-2,6-Diaminoheptanedioate Gamma-Ligase (Adp-Forming) | ATP + meso-2,6-Diaminopimelate + UDP-N-acetylmuramoyl-L-alanyl-D-glutamate → UDP-N-acetylmuramoyl-L-alanyl-D-gamma-glutamyl-meso-2-6-diaminopimelate + ADP + Phosphate + H+ | cytosol | 6.3.2.13 | - | -
rxn03164_c: Udp-N-Acetylmuramoyl-L-Alanyl-D-Glutamyl-Meso-2,6-Diaminoheptanedioate:D-Alanyl-D-Alanine Ligase(Adp-Forming) | UDP-N-acetylmuramoyl-L-alanyl-D-gamma-glutamyl-meso-2-6-diaminopimelate + ATP + Ala-Ala ⇌ UDP-N-acetylmuramoyl-L-alanyl-D-glutamyl-6-carboxy-L-lysyl-D-alanyl- D-alanine + ADP + Phosphate + H+ | cytosol | 6.3.2.10, 6.3.2.15 | - | -
rxn01973_c: N-Succinyl-LL-2,6-diaminoheptanedioate amidohydrolase | N-Succinyl-L-2,6-diaminopimelate + H2O ⇌ Succinate + LL-2,6-Diaminopimelate | cytosol | 3.5.1.18 | - | -